Valine, leucine and isoleucine biosynthesis in Escherichia coli APEC O78
Subsystem of Path2Models BMID000000142814, a genome-scale metabolic model of Escherichia coli APEC O78. It holds 24 reactions and 17 genes.
The model assigns no subsystems; reactions are grouped by the KEGG pathway of their KEGG reaction, so a group may be only a fragment of its pathway. Arrows are two-way because the pipeline did not curate directions.

- H2O + citraconate(2-) <=> D-erythro-3-methylmalate(2-) in the intracellular. R03898 (EC 4.2.1.35), encoded by APECO78_03810 or APECO78_03815.
- NADH(2-) + CO(2) + 2-oxobutanoate <=> D-erythro-3-methylmalate(2-) + NAD(+) in the intracellular. (2R,3S)-3-methylmalate:NAD+ oxidoreductase (EC 1.1.1.85, 1.1.1.n5), encoded by APECO78_03820.
- H(+) + NADH(2-) + (2S)-2-isopropyl-3-oxosuccinate(2-) <=> NAD(+) + (2R,3S)-3-isopropylmalate(2-) in the intracellular. 3-Isopropylmalate:NAD+ oxidoreductase (EC 1.1.1.85), encoded by APECO78_03820.
- (2R,3S)-3-isopropylmalate(2-) <=> 2-isopropylmaleate(2-) + H2O in the intracellular. 3-Isopropylmalate hydro-lyase (EC 4.2.1.33), encoded by APECO78_03810 or APECO78_03815.
- (2S)-2-isopropylmalate(2-) <=> 2-isopropylmaleate(2-) + H2O in the intracellular. 2-Isopropylmalate hydro-lyase (EC 4.2.1.33), encoded by APECO78_03810 or APECO78_03815.
- H(+) + NADH(2-) + NH4(+) + 4-methyl-2-oxopentanoate <=> L-leucine zwitterion + H2O + NAD(+) in the intracellular. L-leucine:NAD+ oxidoreductase (deaminating) (EC 1.4.1.9), encoded by APECO78_22695.
- 4-methyl-2-oxopentanoate + L-glutamate <=> L-leucine zwitterion + 2-oxoglutarate in the intracellular. L-Leucine:2-oxoglutarate aminotransferase (EC 2.6.1.42, 2.6.1.6, 2.6.1.67), encoded by APECO78_22695.
- 3-methyl-2-oxobutanoate + L-glutamate <=> L-valine zwitterion + 2-oxoglutarate in the intracellular. L-Valine:2-oxoglutarate aminotransferase (EC 2.6.1.42, 2.6.1.6), encoded by APECO78_22695 or APECO78_15265 or APECO78_21670.
- 2-oxoglutarate + L-isoleucine zwitterion <=> (S)-3-methyl-2-oxovalerate + L-glutamate in the intracellular. L-Isoleucine:2-oxoglutarate aminotransferase (EC 2.6.1.42, 2.6.1.67), encoded by APECO78_22695.
- H2O + (S)-3-methyl-2-oxovalerate <=> (2R,3R)-2,3-dihydroxy-3-methylpentanoate in the intracellular. (R)-2,3-Dihydroxy-3-methylpentanoate hydro-lyase (EC 4.2.1.9), encoded by APECO78_22700.
- H(+) + (R)-3-hydroxy-3-methyl-2-oxopentanoate + NADPH <=> (2R,3R)-2,3-dihydroxy-3-methylpentanoate + NADP(+) in the intracellular. (R)-2,3-Dihydroxy-3-methylpentanoate:NADP+ oxidoreductase (isomerizing) (EC 1.1.1.86), encoded by APECO78_22715.
- H(+) + 3-hydroxy-3-methyl-2-oxobutanoate + NADPH <=> NADP(+) + 2,3-dihydroxy-3-methylbutanoate in the intracellular. (R)-2,3-Dihydroxy-3-methylbutanoate:NADP+ oxidoreductase (isomerizing) (EC 1.1.1.86), encoded by APECO78_22715.
- 2,3-dihydroxy-3-methylbutanoate <=> H2O + 3-methyl-2-oxobutanoate in the intracellular. 2,3-Dihydroxy-3-methylbutanoate hydro-lyase (EC 4.2.1.9), encoded by APECO78_22700.
- H2O + acetyl-CoA(4-) + 3-methyl-2-oxobutanoate <=> H(+) + CoA + (2S)-2-isopropylmalate(2-) in the intracellular. acetyl-CoA:3-methyl-2-oxobutanoate C-acetyltransferase (thioester-hydrolysing, carboxymethyl-forming) (EC 2.3.3.13, 4.1.3.12), encoded by APECO78_03825.
- 3-methyl-2-oxobutanoate + L-alanine zwitterion <=> L-valine zwitterion + pyruvate in the intracellular. L-Valine:pyruvate aminotransferase (EC 2.6.1.66), encoded by APECO78_15265 or APECO78_21670 or APECO78_22695.
- H(+) + 2-oxobutanoate + pyruvate <=> (S)-2-hydroxy-2-ethyl-3-oxobutanoate + CO(2) in the intracellular. pyruvate:2-oxobutanoate acetaldehydetransferase (decarboxylating) (EC 2.2.1.6, 4.1.3.18), encoded by APECO78_03840 or APECO78_03845 or APECO78_22205 or APECO78_22210 or APECO78_22685 or APECO78_22690.
- (S)-2-hydroxy-2-ethyl-3-oxobutanoate <=> (R)-3-hydroxy-3-methyl-2-oxopentanoate in the intracellular. (S)-2-Aceto-2-hydroxybutanoate:NADP+ oxidoreductase (isomerizing) (EC 1.1.1.86, 5.4.99.3), encoded by APECO78_22715.
- H(+) + 2 pyruvate <=> CO(2) + 2-acetyllactate in the intracellular. pyruvate:pyruvate acetaldehydetransferase (decarboxylating) (EC 2.2.1.6, 4.1.3.18), encoded by APECO78_03840 or APECO78_03845 or APECO78_22205 or APECO78_22210 or APECO78_22685 or APECO78_22690.
- 3-hydroxy-3-methyl-2-oxobutanoate <=> 2-acetyllactate in the intracellular. 2-Acetolactate methylmutase (EC 1.1.1.86, 5.4.99.3), encoded by APECO78_22715.
- H(+) + (2S)-2-isopropyl-3-oxosuccinate(2-) <=> CO(2) + 4-methyl-2-oxopentanoate in the intracellular. R01652 (EC 1.1.1.85), encoded by APECO78_03820.
- H(+) + NADH(2-) + NH4(+) + 3-methyl-2-oxobutanoate <=> L-valine zwitterion + H2O + NAD(+) in the intracellular. L-Valine:NAD+ oxidoreductase(deaminating) (EC 1.4.1.23, 1.4.1.9), encoded by APECO78_15265 or APECO78_21670 or APECO78_22695.
- H2O + L-isoleucine zwitterion + NAD(+) <=> H(+) + NADH(2-) + NH4(+) + (S)-3-methyl-2-oxovalerate in the intracellular. L-Isoleucine:NAD+ oxidoreductase(deaminating) (EC 1.4.1.9), encoded by APECO78_22695.
- NH4(+) + 2-oxobutanoate <=> L-threonine zwitterion in the intracellular. L-threonine ammonia-lyase (2-oxobutanoate-forming) (EC 4.3.1.19), encoded by APECO78_19420 or APECO78_22705.
- H2O + citraconate(2-) <=> D-citramalate(2-) in the intracellular. (R)-2-Methylmalate hydro-lyase (EC 4.2.1.35), encoded by APECO78_03810 or APECO78_03815.